Biosynthesis of siderophore group nonribosomal peptides in Bacteriovorax marinus (strain ATCC BAA-682 / DSM 15412 / SJ)
Subsystem of Path2Models BMID000000140756, a genome-scale metabolic model of Bacteriovorax marinus (strain ATCC BAA-682 / DSM 15412 / SJ). It holds 1 reaction and 2 genes.
The model assigns no subsystems; reactions are grouped by the KEGG pathway of their KEGG reaction, so a group may be only a fragment of its pathway. Arrows are two-way because the pipeline did not curate directions.

1. chorismate hydroxymutase, EC 5.4.4.2, 5.4.99.6
   chorismate(2-) ⇌ isochorismate(2-)  (intracellular)
   Genes: BMS_1662 or MetaCyc_GJBX_1580_MONOMER
   KEGG R01717

Genes: BMS_1662, MetaCyc_GJBX_1580_MONOMER